One subsystem of SRR9222396.asm1 (Gibbons-Lab/2021_microbiome_course_data), a genome-scale metabolic model of an organism or community that the file does not name: 3 reactions and 2 genes.
The model file names no subsystems; reactions are grouped by the subsystem or pathway that their identifiers have in BiGG, VMH, KEGG or MetaCyc, so a group may be only a fragment of its pathway.

1. Inorganic diphosphatase
   H2O + Diphosphate → 2 Phosphate + H+  (cytosol)
   Genes: k141_162_40

2. Polyphosphate utilization  GDP dependent
   47 GDP + Polyphosphate 50 → 47 GTP + Inorganic triphosphate  (cytosol)
   Genes: k141_246_217

3. Polyphosphate kinase  PolyP synthesis
   47 ATP + Inorganic triphosphate ⇌ 47 ADP + Polyphosphate 50  (cytosol)
   Genes: k141_246_217

Subsystem: Inorganic polyphosphates metabolism